A KEGG organism pathway
Organism: Escherichia coli O139:H28 E24377A (ETEC) (Prokaryotes > Bacteria > Enterobacteria > Escherichia)
Genes are placed on KEGG's reference pathway by orthology. The organism may not use every step.

## Reaction sequence 1
1) D-Galactose <=> alpha-D-Galactose (R10619, EC 5.1.3.3). Catalysed by aldose 1-epimerase: galM (EcE24377A_0783).
2) alpha-D-Galactose => alpha-D-Galactose 1-phosphate. ATP + alpha-D-Galactose <=> ADP + alpha-D-Galactose 1-phosphate (R01092, EC 2.7.1.6). Catalysed by galactokinase: galK (EcE24377A_0784).
3) alpha-D-Galactose 1-phosphate + UDP-glucose <=> UDP-alpha-D-galactose + D-Glucose 1-phosphate. UDP-glucose + alpha-D-Galactose 1-phosphate <=> D-Glucose 1-phosphate + UDP-alpha-D-galactose (R00955, EC 2.7.7.12). Catalysed by UDPglucose--hexose-1-phosphate uridylyltransferase: galT (EcE24377A_0785).
4) UDP-alpha-D-galactose <=> UDP-glucose. UDP-glucose <=> UDP-alpha-D-galactose (R00291, EC 5.1.3.2). Catalysed by UDP-glucose 4-epimerase: galE (EcE24377A_0786).

## Reaction sequence 2
1) D-Galactonate => 2-Dehydro-3-deoxy-D-galactonate. D-Galactonate <=> 2-Dehydro-3-deoxy-D-galactonate + H2O (R03033, EC 4.2.1.6). Catalysed by galactonate dehydratase: EcE24377A_4201.
2) 2-Dehydro-3-deoxy-D-galactonate => 2-Dehydro-3-deoxy-6-phospho-D-galactonate. ATP + 2-Dehydro-3-deoxy-D-galactonate <=> ADP + 2-Dehydro-3-deoxy-6-phospho-D-galactonate (R03387, EC 2.7.1.58). Catalysed by 2-dehydro-3-deoxygalactonokinase: dgoK (EcE24377A_4203).
3) 2-Dehydro-3-deoxy-6-phospho-D-galactonate => D-Glyceraldehyde 3-phosphate. 2-Dehydro-3-deoxy-6-phospho-D-galactonate <=> Pyruvate + D-Glyceraldehyde 3-phosphate (R01064, EC 4.1.2.21). Catalysed by 2-dehydro-3-deoxyphosphogalactonate aldolase: EcE24377A_4202.
4) D-Glyceraldehyde 3-phosphate => 3-Phospho-D-glyceroyl phosphate. D-Glyceraldehyde 3-phosphate + Orthophosphate + NAD+ <=> 3-Phospho-D-glyceroyl phosphate + NADH + H+ (R01061, EC 1.2.1.12). Catalysed by glyceraldehyde 3-phosphate dehydrogenase (phosphorylating): gapC (EcE24377A_1597), gapA (EcE24377A_2003).
5) 3-Phospho-D-glyceroyl phosphate => 3-Phospho-D-glycerate. ATP + 3-Phospho-D-glycerate <=> ADP + 3-Phospho-D-glyceroyl phosphate (R01512, EC 2.7.2.3). Catalysed by phosphoglycerate kinase: pgk (EcE24377A_3254).

## Further reactions
D-Tagatose 6-phosphate <=> D-Tagatose 1,6-bisphosphate. D-Tagatose 6-phosphate + ATP <=> D-Tagatose 1,6-bisphosphate + ADP (R03236, EC 2.7.1.11). Catalysed by 6-phosphofructokinase 1: pfkA (EcE24377A_4449); 6-phosphofructokinase 2: pfkB (EcE24377A_1943).
D-Tagatose 1,6-bisphosphate <=> Glycerone phosphate + D-Glyceraldehyde 3-phosphate (R01069, EC 4.1.2.40). Catalysed by tagatose 1,6-diphosphate aldolase GatY/KbaY: EcE24377A_2384, agaY (EcE24377A_3619); D-tagatose-1,6-bisphosphate aldolase subunit GatZ/KbaZ: EcE24377A_2383, EcE24377A_3612.
D-Tagatose 6-phosphate <=> D-Tagatose 1,6-bisphosphate. CTP + D-Tagatose 6-phosphate <=> CDP + D-Tagatose 1,6-bisphosphate (R03237, EC 2.7.1.11). Catalysed by 6-phosphofructokinase 1: pfkA; 6-phosphofructokinase 2: pfkB.
D-Tagatose 6-phosphate <=> D-Tagatose 1,6-bisphosphate. UTP + D-Tagatose 6-phosphate <=> UDP + D-Tagatose 1,6-bisphosphate (R03238, EC 2.7.1.11). Catalysed by 6-phosphofructokinase 1: pfkA; 6-phosphofructokinase 2: pfkB.
D-Tagatose 6-phosphate <=> D-Tagatose 1,6-bisphosphate. ITP + D-Tagatose 6-phosphate <=> IDP + D-Tagatose 1,6-bisphosphate (R03239, EC 2.7.1.11). Catalysed by 6-phosphofructokinase 1: pfkA; 6-phosphofructokinase 2: pfkB.
Galactitol => Galactitol 1-phosphate. Galactitol + Protein N(pi)-phospho-L-histidine <=> Galactitol 1-phosphate + Protein histidine (R05570, EC 2.7.1.200). Catalysed by galactitol PTS system EIIA component: gatA (EcE24377A_2382); galactitol PTS system EIIB component: gatB (EcE24377A_2381); galactitol PTS system EIIC component: gatC (EcE24377A_2380).
Galactitol 1-phosphate => D-Tagatose 6-phosphate. Galactitol 1-phosphate + NAD+ <=> D-Tagatose 6-phosphate + NADH + H+ (R05571, EC 1.1.1.251). Catalysed by galactitol-1-phosphate 5-dehydrogenase: gatD (EcE24377A_2379).
D-Galactose <=> D-Tagatose (R13545, EC 5.3.1.4). Catalysed by L-arabinose isomerase: araA (EcE24377A_0064).
Lactose => alpha-D-Glucose + D-Galactose. Lactose + H2O <=> alpha-D-Glucose + D-Galactose (R01678, EC 3.2.1.23). Catalysed by beta-galactosidase: lacZ (EcE24377A_0368); evolved beta-galactosidase subunit alpha: ebgA (EcE24377A_3543); evolved beta-galactosidase subunit beta: ebgC (EcE24377A_3544).
alpha-D-Glucose <=> alpha-D-Glucose 6-phosphate. ATP + alpha-D-Glucose <=> ADP + alpha-D-Glucose 6-phosphate (R01786, EC 2.7.1.2). Catalysed by glucokinase: glk (EcE24377A_2678).
Galactan => D-Galactose. Galactan + H2O <=> D-Galactose + Galactan (R01105, EC 3.2.1.23). Catalysed by beta-galactosidase: lacZ.
alpha-D-Galactosyl-(1->3)-1D-myo-inositol <=> D-Galactose + myo-Inositol. alpha-D-Galactosyl-(1->3)-1D-myo-inositol + H2O <=> myo-Inositol + D-Galactose (R01194, EC 3.2.1.22). Catalysed by alpha-galactosidase: melA (EcE24377A_4673); alpha-galactosidase: rafA (EcE24377A_3380).
Raffinose => Sucrose. Raffinose + H2O <=> D-Galactose + Sucrose (R01103, EC 3.2.1.22). Catalysed by alpha-galactosidase: melA; alpha-galactosidase: rafA.
Sucrose => D-Glucose + D-Fructose. Sucrose + H2O <=> D-Fructose + D-Glucose (R00801, EC 3.2.1.20, 3.2.1.26). Catalysed by alpha-glucosidase: malZ (EcE24377A_0433); beta-fructofuranosidase: EcE24377A_2649, rafD (EcE24377A_3382).
Raffinose => Melibiose. Raffinose + H2O <=> Melibiose + D-Fructose (R02410, EC 3.2.1.26). Catalysed by beta-fructofuranosidase: EcE24377A_2649, rafD.
Melibiose => D-Galactose + D-Glucose. Melibiose + H2O <=> D-Galactose + D-Glucose (R01101, EC 3.2.1.22). Catalysed by alpha-galactosidase: melA; alpha-galactosidase: rafA.
Stachyose => D-Galactose + Raffinose. Stachyose + H2O <=> Raffinose + D-Galactose (R03634, EC 3.2.1.22). Catalysed by alpha-galactosidase: melA; alpha-galactosidase: rafA.
Stachyose => D-Gal alpha 1->6D-Gal alpha 1->6D-Glucose. Stachyose + H2O <=> D-Gal alpha 1->6D-Gal alpha 1->6D-Glucose + D-Fructose (R03635, EC 3.2.1.26). Catalysed by beta-fructofuranosidase: EcE24377A_2649, rafD.
D-Gal alpha 1->6D-Gal alpha 1->6D-Glucose => Melibiose + D-Galactose. D-Gal alpha 1->6D-Gal alpha 1->6D-Glucose + H2O <=> D-Galactose + Melibiose (R05549, EC 3.2.1.22). Catalysed by alpha-galactosidase: melA; alpha-galactosidase: rafA.
D-Glucose 1-phosphate <=> UDP-glucose. UTP + D-Glucose 1-phosphate <=> Diphosphate + UDP-glucose (R00289, EC 2.7.7.9). Catalysed by UTP--glucose-1-phosphate uridylyltransferase: galU (EcE24377A_1385), galF (EcE24377A_2334).
D-Glucose 1-phosphate <=> alpha-D-Glucose 6-phosphate (R00959, EC 5.4.2.2). Catalysed by phosphoglucomutase: pgm (EcE24377A_0716).
3-beta-D-Galactosyl-sn-glycerol <=> Glycerol + D-Galactose. 3-beta-D-Galactosyl-sn-glycerol + H2O <=> D-Galactose + Glycerol (R01104, EC 3.2.1.22). Catalysed by alpha-galactosidase: melA; alpha-galactosidase: rafA.
Epimelibiose <=> D-Mannose + D-Galactose. Epimelibiose + H2O <=> D-Mannose + D-Galactose (R01329, EC 3.2.1.22). Catalysed by alpha-galactosidase: melA; alpha-galactosidase: rafA.
Melibiitol <=> D-Sorbitol + D-Galactose. Melibiitol + H2O <=> D-Sorbitol + D-Galactose (R02926, EC 3.2.1.22). Catalysed by alpha-galactosidase: melA; alpha-galactosidase: rafA.
N-Acetyl-D-galactosamine => N-Acetyl-D-galactosamine 6-phosphate. N-Acetyl-D-galactosamine + Protein N(pi)-phospho-L-histidine <=> N-Acetyl-D-galactosamine 6-phosphate + Protein histidine (R08366, EC 2.7.1.-). Catalysed by N-acetylgalactosamine PTS system EIIA component: agaF (EcE24377A_3616); N-acetylgalactosamine PTS system EIIB component: agaV (EcE24377A_3613); N-acetylgalactosamine PTS system EIIC component: agaW (EcE24377A_3614); N-acetylgalactosamine PTS system EIID component: agaE (EcE24377A_3615).
N-Acetyl-D-galactosamine 6-phosphate => D-Galactosamine 6-phosphate. N-Acetyl-D-galactosamine 6-phosphate + H2O <=> D-Galactosamine 6-phosphate + Acetate (R05168, EC 3.5.1.-). Catalysed by N-acetylgalactosamine-6-phosphate deacetylase: nagA2 (EcE24377A_3617).
D-Galactosamine 6-phosphate => D-Tagatose 6-phosphate. D-Galactosamine 6-phosphate + H2O <=> D-Tagatose 6-phosphate + Ammonia (R08365, EC 3.5.99.-). Catalysed by D-galactosamine 6-phosphate deaminase/isomerase: EcE24377A_3618.
D-Galactosamine => D-Galactosamine 6-phosphate. D-Galactosamine + Protein N(pi)-phospho-L-histidine <=> D-Galactosamine 6-phosphate + Protein histidine (R08367, EC 2.7.1.-). Catalysed by N-acetylgalactosamine PTS system EIIA component: agaF; galactosamine PTS system EIIB component: agaB (EcE24377A_3620); galactosamine PTS system EIIC component: agaC (EcE24377A_3621); galactosamine PTS system EIID component: agaD (EcE24377A_3622).

This pathway is Galactose metabolism - Escherichia coli O139:H28 E24377A (ETEC).
KEGG pathway ecw00052
Class: Metabolism > Carbohydrate metabolism

## Modules complete in this genome
Galactonate degradation, De Ley-Doudoroff pathway, galactonate => glycerate-3P (M00552)
Galactose degradation, Leloir pathway, galactose => alpha-D-glucose-1P (M00632)
UDP-Gal biosynthesis, Gal => UDP-Gal (M00554)
